Reactions with no subsystem in Liquorilactobacillus capillatus DSM 19910 (part 2 of 2)
Subsystem of Lactobacillus capillatus DSM 19910 (Tjmoutinho/Lactobacillus), a genome-scale metabolic model of Liquorilactobacillus capillatus DSM 19910. It holds 284 reactions and 208 genes.

141. NADH dehydrogenase (menaquinone-8 & 0 protons), EC 1.6.5.3
   NADH + H+ + Menaquinone 8 → NAD + Menaquinol 8  (cytosol)
   Genes: 1423731_._3_._peg_._843

142. galactosyltransferase I (LPS core synthesis)
   UDP-glucose + glucosyl-inner core oligosaccharide lipid A ⇌ UDP + galactosyl-glucosyl-inner core oligosaccharide lipid A  (cytosol)
   Genes: 1423731_._3_._peg_._1520

143. quinone reductase, EC 1.6.5.2, 1.6.5.3
   NADH + H+ + 2-Demethylmenaquinone 8 → NAD + 2-Demethylmenaquinol 8  (cytosol)
   Genes: 1423731_._3_._peg_._843

144. rxn02687, EC 1.1.1.379, 1.2.1.-
   NAD + (R)-Mandelate ⇌ NADH + H+ + Benzoylformate  (cytosol)
   Genes: 1423731_._3_._peg_._1562

145. ATP:sedoheptulose 1-phosphotransferase, EC 2.7.1.3
   ATP + Volemulose ⇌ ADP + Sedoheptulose 1-phosphate  (cytosol)
   Genes: 1423731_._3_._peg_._2118

146. reduced-riboflavin:NAD+ oxidoreductase, EC 1.5.1.30, 1.5.1.41
   NADH + 2 H+ + Riboflavin ⇌ NAD + Reduced riboflavin  (cytosol)
   Genes: 1423731_._3_._peg_._1500

147. 2-Acetolactate carboxy-lyase, EC 4.1.1.5
   H+ + ALCTT → CO2 + ACTN  (cytosol)
   Genes: 1423731_._3_._peg_._1763

148. NAD kinase (dTTP), EC 2.7.1.23
   NAD + TTP ⇌ NADP + H+ + dTDP  (cytosol)
   Genes: 1423731_._3_._peg_._287

149. methionyl aminopeptidase
   H2O + gly-pro-L → Glycine + L-Proline  (cytosol)
   Genes: 1423731_._3_._peg_._48 or 1423731_._3_._peg_._1504

150. lactate oxidation, EC 1.1.2.3
   L-Lactate + Ubiquinone-8 → Pyruvate + Ubiquinol-8  (cytosol)
   Genes: 1423731_._3_._peg_._1103 or 1423731_._3_._peg_._124 or 1423731_._3_._peg_._76 or 1423731_._3_._peg_._959

151. 2-Acetolactate pyruvate-lyase (carboxylating), EC 2.2.1.6
   TPP + ALCTT ⇌ Pyruvate + 2-Hydroxyethyl-ThPP  (cytosol)
   Genes: 1423731_._3_._peg_._1001 or 1423731_._3_._peg_._2045

152. (S)-2-Aceto-2-hydroxybutanoate pyruvate-lyase (carboxylating), EC 2.2.1.6
   2-Oxobutyrate + 2-Hydroxyethyl-ThPP ⇌ TPP + 2-Aceto-2-hydroxybutanoate  (cytosol)
   Genes: 1423731_._3_._peg_._1001

153. isopentadecanoyl-Diacylglycerol kinase, EC 2.7.1.107
   ATP + 1,2-Diisopentadecanoyl-sn-glycerol ⇌ ADP + 1,2-diisopentadecanoyl-sn-glycerol 3-phosphate  (cytosol)
   Genes: 1423731_._3_._peg_._1436

154. isopentadecanoyl-phosphatidate cytidylyltransferase, EC 2.7.7.41
   CTP + 1,2-diisopentadecanoyl-sn-glycerol 3-phosphate ⇌ PPi + H+ + CDP-1,2-diisopentadecanoylglycerol  (cytosol)
   Genes: 1423731_._3_._peg_._1481

155. Biuret amidohydrolase, EC 3.5.1.84
   H2O + H+ + Biuret ⇌ CO2 + NH3 + Urea  (cytosol)
   Genes: 1423731_._3_._peg_._1580

156. D-ribose aldose-ketose-isomerase, EC 5.3.1.20
   D-Ribose ⇌ D-Ribulose  (cytosol)
   Genes: 1423731_._3_._peg_._1067

157. diacylglycerol kinase (n-C18:1), EC 2.7.1.107
   ATP + 1,2-Diacyl-sn-glycerol dioctadec-11-enoyl ⇌ ADP + 1,2-dioctadec-11-enoyl-sn-glycerol 3-phosphate  (cytosol)
   Genes: 1423731_._3_._peg_._1436

158. CDP-diacylglycerol synthetase (n-C18:1), EC 2.7.7.41
   CTP + 1,2-dioctadec-11-enoyl-sn-glycerol 3-phosphate ⇌ PPi + H+ + CDP-1,2-dioctadec-11-enoylglycerol  (cytosol)
   Genes: 1423731_._3_._peg_._1481

159. diacylglycerol kinase (n-C16:0), EC 2.7.1.107
   ATP + 1,2-Diacyl-sn-glycerol dihexadecanoyl ⇌ ADP + 1,2-dihexadecanoyl-sn-glycerol 3-phosphate  (cytosol)
   Genes: 1423731_._3_._peg_._1436

160. CDP-diacylglycerol synthetase (n-C16:0), EC 2.7.7.41
   CTP + 1,2-dihexadecanoyl-sn-glycerol 3-phosphate ⇌ PPi + H+ + CDP-1,2-dihexadecanoylglycerol  (cytosol)
   Genes: 1423731_._3_._peg_._1481

161. isopentadecanoyl-lipoteichoic acid synthesis (n=24), unlinked, D-alanine substituted
   24 ATP + 24 D-Alanine + Isopentadecanoyllipoteichoic acid (n=24), linked, unsubstituted → 24 PPi + 24 AMP + 48 H+ + Isopentadecanoyllipoteichoic acid (n=24), linked, D-alanine substituted  (cytosol)
   Genes: 1423731_._3_._peg_._343

162. 14-methyl-trans-pentadec-2-enoyl-ACP:NAD+ oxidoreductase (A-specific), EC 1.3.1.0
   NADH + H+ + 14-methyl-trans-pentadec-2-enoyl-ACP → NAD + 14-methyl-pentadecanoyl-ACP  (cytosol)
   Genes: 1423731_._3_._peg_._325

163. Undecaprenyl-diphospho-N-acetylmuramoyl-(N-acetylglucosamine)-, EC 6.3.1.2
   ATP + NH3 + Undecaprenyl-diphospho-N-acetylmuramoyl-(N-acetylglucosamine)-L-alanyl-D-glutamyl-L-lysyl-D-alanyl-D-alanine → ADP + Phosphate + H+ + Undecaprenyl-diphospho-N-acetylmuramoyl-(N-acetylglucosamine)-L-alanyl-D-glutaminyl-L-lysyl-D-alanyl-D-alanine  (cytosol)
   Genes: 1423731_._3_._peg_._251

164. 10-methyl-trans-undec-2-enoyl-ACP:NAD+ oxidoreductase (A-specific), EC 1.3.1.0
   NADH + H+ + 10-methyl-trans-undec-2-enoyl-ACP → NAD + 10-methyl-undecanoyl-ACP  (cytosol)
   Genes: 1423731_._3_._peg_._325

165. 10-methyl-undecanoyl-ACP:malonyl-[acyl-carrier-protein] C-acyltransferase (decarboxylating), EC 2.3.1.0
   Malonyl-acyl-carrierprotein- + 10-methyl-undecanoyl-ACP → CO2 + ACP + 12-methyl-3-oxo-tridecanoyl-ACP  (cytosol)
   Genes: (1423731_._3_._peg_._315 or 1423731_._3_._peg_._440) and 1423731_._3_._peg_._319

166. 6-methyl-trans-hept-2-enoyl-ACP:NAD+ oxidoreductase (A-specific), EC 1.3.1.0
   NADH + H+ + 6-methyl-trans-hept-2-enoyl-ACP → NAD + 6-methyl-heptanoyl-ACP  (cytosol)
   Genes: 1423731_._3_._peg_._325

167. 6-methyl-heptanoyl-ACP:malonyl-[acyl-carrier-protein] C-acyltransferase (decarboxylating), EC 2.3.1.0
   Malonyl-acyl-carrierprotein- + 6-methyl-heptanoyl-ACP → CO2 + ACP + 8-methyl-3-oxo-nonanoyl-ACP  (cytosol)
   Genes: (1423731_._3_._peg_._315 or 1423731_._3_._peg_._440) and 1423731_._3_._peg_._319

168. guanylate kinase (GMP:dATP)
   H+ + dATP + GMP ⇌ GDP + dADP  (cytosol)
   Genes: 1423731_._3_._peg_._1933

169. rxn03282, EC 1.1.1.1
   NAD + 5beta-Cholestane-3alpha,7alpha,26-triol ⇌ NADH + H+ + 3alpha,7alpha-Dihydroxy-5beta-cholestan-26-al  (cytosol)
   Genes: 1423731_._3_._peg_._1851

170. Isomaltose 6-alpha-D-glucanohydrolase, EC 3.2.1.10
   H2O + Brachiose → 2 D-Glucose  (cytosol)
   Genes: 1423731_._3_._peg_._1522 or 1423731_._3_._peg_._1778 or 1423731_._3_._peg_._798

171. Maltodextrin glucosidase (maltopentaose)
   H2O + Maltopentaose ⇌ D-Glucose + Maltotetraose  (cytosol)
   Genes: 1423731_._3_._peg_._1522 or 1423731_._3_._peg_._1778 or 1423731_._3_._peg_._798

172. Maltodextrin glucosidase (maltohexaose)
   H2O + Maltohexaose ⇌ D-Glucose + Maltopentaose  (cytosol)
   Genes: 1423731_._3_._peg_._1522 or 1423731_._3_._peg_._1778 or 1423731_._3_._peg_._798

173. Maltodextrin glucosidase (maltotetraose)
   H2O + Maltotetraose ⇌ D-Glucose + Amylotriose  (cytosol)
   Genes: 1423731_._3_._peg_._1522 or 1423731_._3_._peg_._1778 or 1423731_._3_._peg_._798

174. D-glucose aldose-ketose-isomerase, EC 5.3.1.5
   D-Glucose ⇌ D-Fructose  (cytosol)
   Genes: 1423731_._3_._peg_._592

175. ATP:D-fructose 6-phosphotransferase, EC 2.7.1.1, 2.7.1.4
   ATP + D-Fructose ⇌ ADP + H+ + D-fructose-6-phosphate  (cytosol)
   Genes: 1423731_._3_._peg_._825

176. ITP:D-fructose-6-phosphate 1-phosphotransferase, EC 2.7.1.11
   ITP + D-fructose-6-phosphate ⇌ H+ + IDP + D-fructose-1,6-bisphosphate  (cytosol)
   Genes: 1423731_._3_._peg_._813

177. UTP:D-fructose-6-phosphate 1-phosphotransferase, EC 2.7.1.11
   UTP + D-fructose-6-phosphate ⇌ UDP + H+ + D-fructose-1,6-bisphosphate  (cytosol)
   Genes: 1423731_._3_._peg_._813

178. ADP:D-fructose-6-phosphate 1-phosphotransferase, EC 2.7.1.146
   ADP + D-fructose-6-phosphate ⇌ AMP + 2 H+ + D-fructose-1,6-bisphosphate  (cytosol)
   Genes: 1423731_._3_._peg_._617

179. CTP:D-fructose-6-phosphate 1-phosphotransferase, EC 2.7.1.11
   CTP + D-fructose-6-phosphate ⇌ H+ + CDP + D-fructose-1,6-bisphosphate  (cytosol)
   Genes: 1423731_._3_._peg_._813

180. D-Mannitol-1-phosphate:NAD+ 5-oxidoreductase, EC 1.1.1.17
   NAD + D-mannitol-1-phosphate ⇌ NADH + H+ + D-fructose-6-phosphate  (cytosol)
   Genes: 1423731_._3_._peg_._835 or 1423731_._3_._peg_._835

181. D-mannose-6-phosphate aldose-ketose-isomerase, EC 5.3.1.8
   D-mannose-6-phosphate ⇌ D-fructose-6-phosphate  (cytosol)
   Genes: 1423731_._3_._peg_._538

182. D-glucose-6-phosphate aldose-ketose-isomerase, EC 5.3.1.9
   D-glucose-6-phosphate ⇌ D-fructose-6-phosphate  (cytosol)
   Genes: 1423731_._3_._peg_._592

183. Maltodextrin glucosidase (maltoheptaose)
   H2O + Maltoheptaose ⇌ D-Glucose + Maltohexaose  (cytosol)
   Genes: 1423731_._3_._peg_._1522 or 1423731_._3_._peg_._1778 or 1423731_._3_._peg_._798

184. beta-glucosidase (methyl-alpha-D-glucoside), EC 3.2.1.21
   H2O + alpha-Methyl-D-glucoside ⇌ D-Glucose + Methanol  (cytosol)
   Genes: 1423731_._3_._peg_._1833

185. beta-glucosidase, EC 3.2.1.21
   H2O + beta-Methylglucoside ⇌ D-Glucose + Methanol  (cytosol)
   Genes: 1423731_._3_._peg_._1833

186. RNA transcription
   → RNA transcription  (cytosol)
   Genes: 1423731_._3_._peg_._1180 and 1423731_._3_._peg_._119 and 1423731_._3_._peg_._120 and 1423731_._3_._peg_._1430 and 1423731_._3_._peg_._1476 and 1423731_._3_._peg_._1950 and 1423731_._3_._peg_._726 and 1423731_._3_._peg_._727 and 1423731_._3_._peg_._87

187. N-Methylhexanamide amidohydrolase, EC 3.5.1.39
   H2O + N-Methylhexanamide ⇌ Methanamine + Hexanoate  (cytosol)
   Genes: 1423731_._3_._peg_._302

188. isotetradecanoyl-lipoteichoic acid synthesis (n=24), unlinked, D-alanine substituted
   24 ATP + 24 D-Alanine + Isotetradecanoyllipoteichoic acid (n=24), linked, unsubstituted → 24 PPi + 24 AMP + 48 H+ + Isotetradecanoyllipoteichoic acid (n=24), linked, D-alanine substituted  (cytosol)
   Genes: 1423731_._3_._peg_._343

189. aminopeptidase, EC 3.4.13.18
   H2O + Ala-Leu → L-Alanine + L-Leucine  (cytosol)
   Genes: 1423731_._3_._peg_._48 or 1423731_._3_._peg_._1504

190. Secondary_alcohol:NAD+ oxidoreductase, EC 1.1.1.1
   NAD + Secondary alcohol ⇌ NADH + H+ + Ketone  (cytosol)
   Genes: 1423731_._3_._peg_._1851

191. Protein biosynthesis
   → Protein biosynthesis  (cytosol)
   Genes: (1423731_._3_._peg_._1546 or 1423731_._3_._peg_._198) and (1423731_._3_._peg_._1906 or 1423731_._3_._peg_._99) and (1423731_._3_._peg_._2042 or 1423731_._3_._peg_._636) and (1423731_._3_._peg_._241 or 1423731_._3_._peg_._363) and 1423731_._3_._peg_._100 and 1423731_._3_._peg_._101 and 1423731_._3_._peg_._102 and 1423731_._3_._peg_._103 and 1423731_._3_._peg_._1034 and 1423731_._3_._peg_._104 and 1423731_._3_._peg_._1040 and 1423731_._3_._peg_._105 and 1423731_._3_._peg_._106 and 1423731_._3_._peg_._107 and 1423731_._3_._peg_._108 and 1423731_._3_._peg_._1084 and 1423731_._3_._peg_._109 and 1423731_._3_._peg_._110 and 1423731_._3_._peg_._111 and 1423731_._3_._peg_._1110 and 1423731_._3_._peg_._1115 and 1423731_._3_._peg_._112 and 1423731_._3_._peg_._113 and 1423731_._3_._peg_._116 and 1423731_._3_._peg_._1167 and 1423731_._3_._peg_._117 and 1423731_._3_._peg_._1170 and 1423731_._3_._peg_._1172 and 1423731_._3_._peg_._1179 and 1423731_._3_._peg_._141 and 1423731_._3_._peg_._1432 and 1423731_._3_._peg_._1433 and 1423731_._3_._peg_._1440 and 1423731_._3_._peg_._1446 and 1423731_._3_._peg_._1447 and 1423731_._3_._peg_._1486 and 1423731_._3_._peg_._1505 and 1423731_._3_._peg_._1507 and 1423731_._3_._peg_._1547 and 1423731_._3_._peg_._1563 and 1423731_._3_._peg_._1564 and 1423731_._3_._peg_._1595 and 1423731_._3_._peg_._181 and 1423731_._3_._peg_._1929 and 1423731_._3_._peg_._1937 and 1423731_._3_._peg_._1944 and 1423731_._3_._peg_._1955 and 1423731_._3_._peg_._1959 and 1423731_._3_._peg_._209 and 1423731_._3_._peg_._211 and 1423731_._3_._peg_._212 and 1423731_._3_._peg_._222 and 1423731_._3_._peg_._331 and 1423731_._3_._peg_._358 and 1423731_._3_._peg_._359 and 1423731_._3_._peg_._368 and 1423731_._3_._peg_._369 and 1423731_._3_._peg_._452 and 1423731_._3_._peg_._485 and 1423731_._3_._peg_._490 and 1423731_._3_._peg_._63 and 1423731_._3_._peg_._64 and 1423731_._3_._peg_._65 and 1423731_._3_._peg_._80 and 1423731_._3_._peg_._81 and 1423731_._3_._peg_._86 and 1423731_._3_._peg_._88 and 1423731_._3_._peg_._89 and 1423731_._3_._peg_._93 and 1423731_._3_._peg_._94 and 1423731_._3_._peg_._95 and 1423731_._3_._peg_._96 and 1423731_._3_._peg_._97 and 1423731_._3_._peg_._98

192. rxn06752, EC 3.2.1.18
   H2O + GM2 ⇌ Neu5Ac + GA2  (cytosol)
   Genes: 1423731_._3_._peg_._1833

193. rxn06394, EC 3.2.1.18
   Neu5Ac + LacCer ⇌ H2O + GM3  (cytosol)
   Genes: 1423731_._3_._peg_._1833

194. rxn03467, EC 3.2.1.18
   H2O + GT1b ⇌ Neu5Ac + GD1b  (cytosol)
   Genes: 1423731_._3_._peg_._1833

195. rxn06760, EC 3.2.1.18
   Neu5Ac + GM1 ⇌ H2O + GD1a  (cytosol)
   Genes: 1423731_._3_._peg_._1833

196. rxn03185, EC 2.4.99.8
   CMP-N-acetylneuraminate + GD1a ⇌ CMP + H+ + GT1b  (cytosol)
   Genes: 1423731_._3_._peg_._1497

197. rxn06759, EC 2.4.99.8
   CMP-N-acetylneuraminate + GM1 ⇌ CMP + H+ + GD1b  (cytosol)
   Genes: 1423731_._3_._peg_._1497

198. isohexadecanoyl-Diacylglycerol kinase, EC 2.7.1.107
   ATP + 1,2-Diisohexadecanoyl-sn-glycerol ⇌ ADP + 1,2-diisohexadecanoyl-sn-glycerol 3-phosphate  (cytosol)
   Genes: 1423731_._3_._peg_._1436

199. isohexadecanoyl-phosphatidate cytidylyltransferase, EC 2.7.7.41
   CTP + 1,2-diisohexadecanoyl-sn-glycerol 3-phosphate ⇌ PPi + H+ + CDP-1,2-diisohexadecanoylglycerol  (cytosol)
   Genes: 1423731_._3_._peg_._1481

200. palmitoyl-lipoteichoic acid synthesis (n=24), unlinked, D-alanine substituted
   24 ATP + 24 D-Alanine + Palmitoyllipoteichoic acid (n=24), linked, unsubstituted → 24 PPi + 24 AMP + 48 H+ + Palmitoyllipoteichoic acid (n=24), linked, D-alanine substituted  (cytosol)
   Genes: 1423731_._3_._peg_._343

201. isohexadecanoyl-lipoteichoic acid synthesis (n=24), unlinked, D-alanine substituted
   24 ATP + 24 D-Alanine + Isohexadecanoyllipoteichoic acid (n=24), linked, unsubstituted → 24 PPi + 24 AMP + 48 H+ + Isohexadecanoyllipoteichoic acid (n=24), linked, D-alanine substituted  (cytosol)
   Genes: 1423731_._3_._peg_._343

202. Maltodextrin glucosidase (dextrin)
   5 H2O + Dextrin → 6 D-Glucose  (cytosol)
   Genes: 1423731_._3_._peg_._1522 or 1423731_._3_._peg_._1778 or 1423731_._3_._peg_._798

203. UDPglucosamine 4-epimerase, EC 5.1.3.16
   UDP-glucosamine ⇌ UDP-galactosamine  (cytosol)
   Genes: 1423731_._3_._peg_._1790

204. Arbutin 6-phosphate glucohydrolase, EC 3.2.1.86
   H2O + Arbutin-6P ⇌ D-glucose-6-phosphate + Quinol  (cytosol)
   Genes: 1423731_._3_._peg_._1295 or 1423731_._3_._peg_._1711 or 1423731_._3_._peg_._1833 or 1423731_._3_._peg_._2084

205. 6-phospho-beta-glucosidase
   H2O + Salicin-6P → D-glucose-6-phosphate + Saligenin  (cytosol)
   Genes: 1423731_._3_._peg_._1295 or 1423731_._3_._peg_._1711 or 1423731_._3_._peg_._1833 or 1423731_._3_._peg_._2084

206. ATP:erythritol 4-phosphotransferase, EC 2.7.1.27
   ATP + Phycite ⇌ ADP + D-Erythritol 4-phosphate  (cytosol)
   Genes: 1423731_._3_._peg_._2068

207. 3-Oxooctodecanoyl-ACP:malonyl-[acyl-carrier-protein] C-acyltransferase (decarboxylating), EC 2.3.1.0
   hexadecanoyl-acp + Malonyl-acyl-carrierprotein- → CO2 + ACP + 3-Oxooctodecanoyl-ACP  (cytosol)
   Genes: (1423731_._3_._peg_._315 or 1423731_._3_._peg_._440) and 1423731_._3_._peg_._319

208. rxn04132
   H2O + 5-Hydroxyisourate → CO2 + H+ + (R)-Allantoin  (cytosol)

209. L-Lactate dehydrogenase (menaquinone), EC 1.1.2.3
   L-Lactate + Menaquinone 8 → Pyruvate + Menaquinol 8  (cytosol)
   Genes: 1423731_._3_._peg_._1103 or 1423731_._3_._peg_._124 or 1423731_._3_._peg_._76 or 1423731_._3_._peg_._959

210. ATP:viomycin O-phosphotransferase, EC 2.7.1.103
   ATP + Viomycin ⇌ ADP + H+ + O-Phosphoviomycin  (cytosol)
   Genes: 1423731_._3_._peg_._1436

211. anteisopentadecanoyl-Diacylglycerol kinase, EC 2.7.1.107
   ATP + 1,2-Dianteisopentadecanoyl-sn-glycerol ⇌ ADP + 1,2-dianteisopentadecanoyl-sn-glycerol 3-phosphate  (cytosol)
   Genes: 1423731_._3_._peg_._1436

212. anteisopentadecanoyl-phosphatidate cytidylyltransferase, EC 2.7.7.41
   CTP + 1,2-dianteisopentadecanoyl-sn-glycerol 3-phosphate ⇌ PPi + H+ + CDP-1,2-dianteisopentadecanoylglycerol  (cytosol)
   Genes: 1423731_._3_._peg_._1481

213. anteisopentadecanoyl-lipoteichoic acid synthesis (n=24), unlinked, D-alanine substituted
   24 ATP + 24 D-Alanine + Anteisopentadecanoyllipoteichoic acid (n=24), linked, unsubstituted → 24 PPi + 24 AMP + 47 H+ + Anteisopentadecanoyllipoteichoic acid (n=24), linked, D-alanine substituted  (cytosol)
   Genes: 1423731_._3_._peg_._343

214. Se-Adenosylselenohomocysteine hydrolase, EC 3.3.1.1
   H2O + Se-Adenosylselenohomocysteine ⇌ Adenosine + Selenohomocysteine  (cytosol)
   Genes: 1423731_._3_._peg_._1281 or 1423731_._3_._peg_._1813 or 1423731_._3_._peg_._863

215. L-Serine hydro-lyase (adding homocysteine), EC 4.2.1.22
   L-Serine + Selenohomocysteine ⇌ H2O + Selenocystathionine  (cytosol)
   Genes: 1423731_._3_._peg_._1429

216. ATP:protein-L-histidine N(pi)-phosphotransferase, EC 2.7.13.1
   ATP + Protein histidine ⇌ ADP + H+ + Protein N-pros-phosphohistidine  (cytosol)
   Genes: 1423731_._3_._peg_._163 or 1423731_._3_._peg_._1927 or 1423731_._3_._peg_._2065 or 1423731_._3_._peg_._625

217. rxn06750, EC 2.4.99.8
   CMP-N-acetylneuraminate + GM2 ⇌ CMP + H+ + GD2  (cytosol)
   Genes: 1423731_._3_._peg_._1497

218. 4-methyl-trans-pent-2-enoyl-ACP:NAD+ oxidoreductase (A-specific), EC 1.3.1.0
   NADH + H+ + 4-methyl-trans-pent-2-enoyl-ACP → NAD + 4-methyl-pentanoyl-ACP  (cytosol)
   Genes: 1423731_._3_._peg_._325

219. 4-methyl-pentanoyl-ACP:malonyl-[acyl-carrier-protein] C-acyltransferase (decarboxylating), EC 2.3.1.0
   Malonyl-acyl-carrierprotein- + 4-methyl-pentanoyl-ACP → CO2 + ACP + 6-methyl-3-oxo-heptanoyl-ACP  (cytosol)
   Genes: (1423731_._3_._peg_._315 or 1423731_._3_._peg_._440) and 1423731_._3_._peg_._319

220. 12-methyl-trans-tridec-2-enoyl-ACP:NAD+ oxidoreductase (A-specific), EC 1.3.1.0
   NADH + H+ + 12-methyl-trans-tridec-2-enoyl-ACP → NAD + 12-methyl-tridecanoyl-ACP  (cytosol)
   Genes: 1423731_._3_._peg_._325

221. 12-methyl-tridecanoyl-ACP:malonyl-[acyl-carrier-protein] C-acyltransferase (decarboxylating), EC 2.3.1.0
   Malonyl-acyl-carrierprotein- + 12-methyl-tridecanoyl-ACP → CO2 + ACP + 14-methyl-3-oxo-pentadecanoyl-ACP  (cytosol)
   Genes: (1423731_._3_._peg_._315 or 1423731_._3_._peg_._440) and 1423731_._3_._peg_._319

222. [Protein]-L-serine epimerase, EC 5.1.1.16
   Protein serine ⇌ [Protein]-D-serine  (cytosol)
   Genes: 1423731_._3_._peg_._1225

223. ADP:D-ribose-5-phosphate adenylyltransferase, EC 2.7.7.35
   ADP + ribose-5-phosphate ⇌ Phosphate + ADPribose  (cytosol)
   Genes: 1423731_._3_._peg_._39

224. CMP-N-acetylneuraminate:alpha-N-acetylneuraminyl-2,3-beta-D-galactoside alpha-2,8-N-acetylneuraminyltransferase, EC 2.4.99.8
   CMP-N-acetylneuraminate + alpha-N-Acetylneuraminyl-2,3-beta-D-galactosyl-R ⇌ CMP + H+ + alpha-N-Acetylneuraminyl-2,8-alpha-N-acetylneuraminyl-2,3-beta-D- galactosyl-R  (cytosol)
   Genes: 1423731_._3_._peg_._1497

225. Lysolecithin 2,3-acylmutase, EC 5.4.1.1
   3-Lysolecithin ⇌ 2-Lysolecithin  (cytosol)
   Genes: 1423731_._3_._peg_._419 or 1423731_._3_._peg_._567 or 1423731_._3_._peg_._643

226. Dihydrolipoamide:NAD+ oxidoreductase, EC 1.8.1.4
   NAD + Dihydrolipoamide ⇌ NADH + H+ + Lipoamide  (cytosol)
   Genes: 1423731_._3_._peg_._948

227. diacylglycerol kinase (n-C12:0), EC 2.7.1.107
   ATP + 1,2-Diacyl-sn-glycerol didodecanoyl ⇌ ADP + 1,2-didodecanoyl-sn-glycerol 3-phosphate  (cytosol)
   Genes: 1423731_._3_._peg_._1436

228. CDP-diacylglycerol synthetase (n-C12:0), EC 2.7.7.41
   CTP + 1,2-didodecanoyl-sn-glycerol 3-phosphate ⇌ PPi + H+ + CDP-1,2-didodecanoylglycerol  (cytosol)
   Genes: 1423731_._3_._peg_._1481

229. 6-phospho-beta-D-glucosyl-(1->4)-D-glucose 6-phosphoglucohydrolase, EC 3.2.1.86
   H2O + cellobiose 6-phoshate → D-Glucose + D-glucose-6-phosphate  (cytosol)
   Genes: (1423731_._3_._peg_._1295 or 1423731_._3_._peg_._1711 or 1423731_._3_._peg_._1833 or 1423731_._3_._peg_._2084) or (1423731_._3_._peg_._1295 or 1423731_._3_._peg_._1711 or 1423731_._3_._peg_._1833 or 1423731_._3_._peg_._2084)

230. 8-methyl-trans-non-2-enoyl-ACP:NAD+ oxidoreductase (A-specific), EC 1.3.1.0
   NADH + H+ + 8-methyl-trans-non-2-enoyl-ACP → NAD + 8-methyl-nonanoyl-ACP  (cytosol)
   Genes: 1423731_._3_._peg_._325

231. 8-methyl-nonanoyl-ACP:malonyl-[acyl-carrier-protein] C-acyltransferase (decarboxylating), EC 2.3.1.0
   Malonyl-acyl-carrierprotein- + 8-methyl-nonanoyl-ACP → CO2 + ACP + 10-methyl-3-oxo-undecanoyl-ACP  (cytosol)
   Genes: (1423731_._3_._peg_._315 or 1423731_._3_._peg_._440) and 1423731_._3_._peg_._319

232. Undecaprenyl-diphospho-N-acetylmuramoyl-(N-acetylglucosamine)-, EC 6.3.1.2
   ATP + NH3 + Undecaprenyl-diphospho-N-acetylmuramoyl--N-acetylglucosamine-L-ala-D-glu-meso-2-6-diaminopimeloyl-D-ala-D-ala → ADP + Phosphate + H+ + Undecaprenyl-diphospho-N-acetylmuramoyl-(N-acetylglucosamine)-L-alanyl-D-glutaminyl-meso-2,6-diaminopimeloyl-D-alanyl-D-alanine  (cytosol)
   Genes: 1423731_._3_._peg_._251

233. CDP-glycerol:poly(glycerophosphate) glycerophosphotransferase, EC 2.7.8.12
   45 CDPglycerol + N-Acetyl-beta-D-mannosaminyl-1,4-N-acetyl-D- glucosaminyldiphosphoundecaprenol ⇌ 45 CMP + 45 H+ + Prenol-45n teichoic acid  (cytosol)
   Genes: 1423731_._3_._peg_._1443

234. D-alanine-poly(phosphoribitol) ligase, EC 6.1.1.13
   45 ATP + 45 D-Alanine + Prenol-45n teichoic acid → 45 PPi + 45 AMP + 90 H+ + Prenol-45n teichoic acid-alanine substituted  (cytosol)
   Genes: 1423731_._3_._peg_._340 and 1423731_._3_._peg_._341 and 1423731_._3_._peg_._343

235. Poly(glycerol-phosphate) alpha-glucosyltransferase, EC 2.4.1.52
   45 UDP-glucose + Prenol-45n teichoic acid → 45 UDP + Prenol-45n teichoic acid-glucose substituted  (cytosol)

236. adenylate kinase (Inorganic triphosphate)
   AMP + Triphosphate ⇌ ADP + PPi  (cytosol)
   Genes: 1423731_._3_._peg_._91

237. rxn04133
   H2O + 5-Hydroxyisourate → CO2 + H+ + Allantoin  (cytosol)

238. Acetamide amidohydrolase, EC 3.5.1.4
   H2O + Acetamide → NH3 + Acetate  (cytosol)
   Genes: 1423731_._3_._peg_._75

239. hydrogen peroxide reductase (thioredoxin), EC 1.11.1.-
   H2O2 + trdrd → 2 H2O + trdox  (cytosol)
   Genes: Thioredoxin or Thioredoxin

240. trans-Octodec-2-enoyl-ACP:NAD+ oxidoreductase (A-specific), EC 1.3.1.0
   NADH + H+ + trans-Octodec-2-enoyl-ACP → NAD + Octodecanoyl-ACP  (cytosol)
   Genes: 1423731_._3_._peg_._325

241. isotetradecanoyl-Diacylglycerol kinase, EC 2.7.1.107
   ATP + 1,2-Diisotetradecanoyl-sn-glycerol ⇌ ADP + 1,2-diisotetradecanoyl-sn-glycerol 3-phosphate  (cytosol)
   Genes: 1423731_._3_._peg_._1436

242. isotetradecanoyl-phosphatidate cytidylyltransferase, EC 2.7.7.41
   CTP + 1,2-diisotetradecanoyl-sn-glycerol 3-phosphate ⇌ PPi + H+ + CDP-1,2-diisotetradecanoylglycerol  (cytosol)
   Genes: 1423731_._3_._peg_._1481

243. diacylglycerol kinase (n-C14:0), EC 2.7.1.107
   ATP + 1,2-Diacyl-sn-glycerol ditetradecanoyl ⇌ ADP + 1,2-ditetradecanoyl-sn-glycerol 3-phosphate  (cytosol)
   Genes: 1423731_._3_._peg_._1436

244. CDP-diacylglycerol synthetase (n-C14:0), EC 2.7.7.41
   CTP + 1,2-ditetradecanoyl-sn-glycerol 3-phosphate ⇌ PPi + H+ + CDP-1,2-ditetradecanoylglycerol  (cytosol)
   Genes: 1423731_._3_._peg_._1481

245. 2-dehydropantoate formaldehyde-lyase (3-methyl-2-oxobutanoate-forming), EC 2.1.2.11, 4.1.2.12
   2-Dehydropantoate ⇌ Formaldehyde + 3-Methyl-2-oxobutanoate  (cytosol)
   Genes: 1423731_._3_._peg_._175

246. formaldehyde:NAD+ oxidoreductase (mycothiol-formylating), EC 1.2.1.-, 1.2.1.66
   NAD + Formaldehyde + Mycothiol ⇌ NADH + H+ + S-Formylmycothiol  (cytosol)
   Genes: 1423731_._3_._peg_._1562

247. diacylglycerol kinase (n-C16:1), EC 2.7.1.107
   ATP + 1,2-Diacyl-sn-glycerol dihexadec-9-enoyl ⇌ ADP + 1,2-dihexadec-9-enoyl-sn-glycerol 3-phosphate  (cytosol)
   Genes: 1423731_._3_._peg_._1436

248. CDP-diacylglycerol synthetase (n-C16:1), EC 2.7.7.41
   CTP + 1,2-dihexadec-9-enoyl-sn-glycerol 3-phosphate ⇌ PPi + H+ + CDP-1,2-dihexadec-9-enoylglycerol  (cytosol)
   Genes: 1423731_._3_._peg_._1481

249. 2-octaprenyl-6-methoxyphenol hydroxylase
   O2 + 2-Octaprenyl-6-methoxyphenol → H2O + 2-Octaprenyl-6-methoxy-1,4-benzoquinone  (cytosol)

250. Lysophospholipase L2 (2-acylglycerophosphoethanolamine, n-C18:0), EC 3.1.1.5
   H+ + Glycerophosphoethanolamine + ocdca → H2O + 2-Acyl-sn-glycero-3-phosphoethanolamine (n-C18:0)  (cytosol)

251. Phospholipase A1 (phosphatidylethanolamine, n-C18:0) (periplasm), EC 3.1.1.32
   H+ + ocdca + 2-Acyl-sn-glycero-3-phosphoethanolamine (n-C18:0) → H2O + phosphatidylethanolamine dioctadecanoyl  (cytosol)

252. isoheptadecanoyl-UDP-glucosyltransferase (monoglucosyl)
   UDP-glucose + 1,2-Diisoheptadecanoyl-sn-glycerol → UDP + Monoglucosyl-1,2 diisoheptadecanoylglycerol  (cytosol)

253. isoheptadecanoyl-UDP-glucosyltransferase (diglucosyl)
   UDP-glucose + Monoglucosyl-1,2 diisoheptadecanoylglycerol → UDP + Diglucosyl-1,2 diisoheptadecanoylglycerol  (cytosol)

254. isoheptadecanoyl-lipoteichoic acid synthesis (n=24), linked, unsubstituted, EC 2.7.8.12
   24 CDPglycerol + Diglucosyl-1,2 diisoheptadecanoylglycerol → 24 CMP + 24 H+ + Isoheptadecanoyllipoteichoic acid (n=24), linked, unsubstituted  (cytosol)

255. isoheptadecanoyl-lipoteichoic acid synthesis (n=24), unlinked, D-alanine substituted
   24 ATP + 24 D-Alanine + Isoheptadecanoyllipoteichoic acid (n=24), linked, unsubstituted → 24 PPi + 24 AMP + 48 H+ + Isoheptadecanoyllipoteichoic acid (n=24), linked, D-alanine substituted  (cytosol)
   Genes: 1423731_._3_._peg_._343

256. isoheptadecanoyl-lipoteichoic acid synthesis (n=24), linked, glucose substituted, EC 2.4.1.52
   24 UDP-glucose + Isoheptadecanoyllipoteichoic acid (n=24), linked, unsubstituted → 24 UDP + Isoheptadecanoyllipoteichoic acid (n=24), linked, glucose substituted  (cytosol)

257. isoheptadecanoyl-lipoteichoic acid synthesis (n=24), linked, N-acetylglucosamine substituted, EC 2.7.8.-
   24 UDP-N-acetylglucosamine + Isoheptadecanoyllipoteichoic acid (n=24), linked, unsubstituted → 24 UDP + Isoheptadecanoyllipoteichoic acid (n=24), linked, N-acetyl-D-glucosamine  (cytosol)

258. trans-hexaprenyltranstransferase, EC 2.5.1.-, 2.5.1.30
   Isopentenyldiphosphate + all-trans-Hexaprenyl diphosphate → PPi + H+ + all-trans-Heptaprenyl diphosphate  (cytosol)

259. rxn12008, EC 2.5.1.-
   Isopentenyldiphosphate + all-trans-Heptaprenyl diphosphate → PPi + H+ + Farnesylfarnesylgeraniol  (cytosol)

260. stearoyl-UDP-glucosyltransferase (monoglucosyl)
   UDP-glucose + 1,2-Diacyl-sn-glycerol dioctadecanoyl → UDP + Monoglucosyl-1,2 distearoylglycerol  (cytosol)

261. stearoyl-UDP-glucosyltransferase (diglucosyl)
   UDP-glucose + Monoglucosyl-1,2 distearoylglycerol → UDP + Diglucosyl-1,2 distearoylglycerol  (cytosol)

262. stearoyl-lipoteichoic acid synthesis (n=24), linked, unsubstituted, EC 2.7.8.12
   24 CDPglycerol + Diglucosyl-1,2 distearoylglycerol → 24 CMP + 24 H+ + Stearoyllipoteichoic acid (n=24), linked, unsubstituted  (cytosol)

263. stearoyl-lipoteichoic acid synthesis (n=24), unlinked, D-alanine substituted
   24 ATP + 24 D-Alanine + Stearoyllipoteichoic acid (n=24), linked, unsubstituted → 24 PPi + 24 AMP + 48 H+ + Stearoyllipoteichoic acid (n=24), linked, D-alanine substituted  (cytosol)
   Genes: 1423731_._3_._peg_._343

264. stearoyl-lipoteichoic acid synthesis (n=24), linked, N-acetylglucosamine substituted, EC 2.7.8.-
   24 UDP-N-acetylglucosamine + Stearoyllipoteichoic acid (n=24), linked, unsubstituted → 24 UDP + Stearoyllipoteichoic acid (n=24), linked, N-acetyl-D-glucosamine  (cytosol)

265. stearoyl-lipoteichoic acid synthesis (n=24), linked, glucose substituted, EC 2.4.1.52
   24 UDP-glucose + Stearoyllipoteichoic acid (n=24), linked, unsubstituted → 24 UDP + Stearoyllipoteichoic acid (n=24), linked, glucose substituted  (cytosol)

266. Adenosine 3',5'-bisphosphate 3'-phosphohydrolase, EC 3.1.3.7
   H2O + Adenosine 3-5-bisphosphate → Phosphate + AMP  (cytosol)

267. TECA4S
   H2O + 30 UDP-glucose + 30 UDP-N-acetyl-D-galactosamine → 30 UDP + 30 H+ + 30 UMP + tcam  (cytosol)

268. 2-octaprenylphenol hydroxylase
   O2 + 2 2-Octaprenylphenol → 2 2-Octaprenyl-6-hydroxyphenol  (cytosol)

269. anteisoheptadecanoyl-UDP-glucosyltransferase (monoglucosyl)
   UDP-glucose + 1,2-Dianteisoheptadecanoyl-sn-glycerol → UDP + Monoglucosyl-1,2 dianteisoheptadecanoylglycerol  (cytosol)

270. anteisoheptadecanoyl-UDP-glucosyltransferase (diglucosyl)
   UDP-glucose + Monoglucosyl-1,2 dianteisoheptadecanoylglycerol → UDP + Diglucosyl-1,2 dianteisoheptadecanoylglycerol  (cytosol)

271. anteisoheptadecanoyl-lipoteichoic acid synthesis (n=24), linked, unsubstituted, EC 2.7.8.12
   24 CDPglycerol + Diglucosyl-1,2 dianteisoheptadecanoylglycerol → 24 CMP + 24 H+ + Anteisoheptadecanoyllipoteichoic acid (n=24), linked, unsubstituted  (cytosol)

272. anteisoheptadecanoyl-lipoteichoic acid synthesis (n=24), unlinked, D-alanine substituted
   24 ATP + 24 D-Alanine + Anteisoheptadecanoyllipoteichoic acid (n=24), linked, unsubstituted → 24 PPi + 24 AMP + 48 H+ + Anteisoheptadecanoyllipoteichoic acid (n=24), linked, D-alanine substituted  (cytosol)
   Genes: 1423731_._3_._peg_._343

273. anteisoheptadecanoyl-lipoteichoic acid synthesis (n=24), linked, glucose substituted, EC 2.4.1.52
   24 UDP-glucose + Anteisoheptadecanoyllipoteichoic acid (n=24), linked, unsubstituted → 24 UDP + Anteisoheptadecanoyllipoteichoic acid (n=24), linked, glucose substituted  (cytosol)

274. anteisoheptadecanoyl-lipoteichoic acid synthesis (n=24), linked, N-acetylglucosamine substituted, EC 2.7.8.-
   24 UDP-N-acetylglucosamine + Anteisoheptadecanoyllipoteichoic acid (n=24), linked, unsubstituted → 24 UDP + Anteisoheptadecanoyllipoteichoic acid (n=24), linked, N-acetyl-D-glucosamine  (cytosol)

275. Lysophospholipase L2 (2-acylglycerophosphoglycerol, n-C18:0), EC 3.1.1.5
   H+ + ocdca + Glycerophosphoglycerol → H2O + 2-Acyl-sn-glycero-3-phosphoglycerol octadecanoyl  (cytosol)

276. Phospholipase A1 (phosphatidylglycerol, n-C18:0) (periplasm), EC 3.1.1.32
   H+ + ocdca + 2-Acyl-sn-glycero-3-phosphoglycerol octadecanoyl → H2O + Phosphatidylglycerol dioctadecanoyl  (cytosol)

277. stearoyl-cardiolipin synthase
   2 Phosphatidylglycerol dioctadecanoyl → Glycerol + Stearoylcardiolipin (B. subtilis)  (cytosol)

278. Biotin synthase, EC 2.8.1.6
   S-Adenosyl-L-methionine + S + Dethiobiotin → L-Methionine + H+ + BIOT + 5'-Deoxyadenosine  (cytosol)
   Genes: 1423731_._3_._peg_._1323

279. Methyltransferase, EC 2.1.1.-
   S-Adenosyl-L-methionine + Tetrahydropteroyltri-L-glutamate → S-Adenosyl-homocysteine + H+ + 5-Methyltetrahydropteroyltri-L-glutamate  (cytosol)
   Genes: 1423731_._3_._peg_._547

280. S-Adenosyl-L-methionine:unsaturated-phospholipid methyltransferase (methenylating), EC 2.1.1.16
   S-Adenosyl-L-methionine + Phospholipid olefinic fatty acid ⇌ S-Adenosyl-homocysteine + H+ + Phospholipid methylene fatty acid  (cytosol)
   Genes: 1423731_._3_._peg_._1752

281. S-adenosylmethione:2-demthylmenaquinone methyltransferase (menaquinone 7)
   S-Adenosyl-homocysteine + H+ + Menaquinone 7 → S-Adenosyl-L-methionine + 2dmmq7  (cytosol)

282. 1,4-dihydroxy-2-naphthoate octaprenyltransferase
   NADH + CO2 + PPi + H+ + 2dmmq7 → NAD + 1-4-Dihydroxy-2-naphthoate + all-trans-Heptaprenyl diphosphate  (cytosol)

283. biotin-carboxyl-carrier-protein:carbon-dioxide ligase (ADP-forming), EC 6.3.4.14
   ATP + H2CO3 + Holo-[carboxylase] ⇌ ADP + Phosphate + H+ + Carboxybiotin-carboxyl-carrier protein  (cytosol)
   Genes: (1423731_._3_._peg_._1133 or 1423731_._3_._peg_._322) and (1423731_._3_._peg_._1134 or 1423731_._3_._peg_._320) and 1423731_._3_._peg_._1072

284. Acetyl-CoA:carbon-dioxide ligase (ADP-forming), EC 6.4.1.2
   Acetyl-CoA + Carboxybiotin-carboxyl-carrier protein → Malonyl-CoA + Holo-[carboxylase]  (cytosol)
   Genes: 1423731_._3_._peg_._323 and 1423731_._3_._peg_._324